One subsystem of metaCycRxns (SysBioChalmers/RAVEN), a genome-scale metabolic model of an organism or community that the file does not name: 4 reactions.

1. RXN-17056
   isotrichodiol -> 12,13-epoxytrichothec-9-ene + H2O
   Evidence: PMID 21642405

2. RXN-17057
   12,13-epoxytrichothec-9-ene + O2 + Red-NADPH-Hemoprotein-Reductases -> 12,13-epoxy-trichothec-9-en-4beta-ol + Flavin + H2O
   Evidence: PMID 21642405

3. trichodermin acyltransferase
   12,13-epoxy-trichothec-9-en-4beta-ol + 2,4,6 octatrienedioyl-CoA -> CoA + harzianum A
   Evidence: PMID 23454546

4. trichdermol acetyltransferase
   Acetyl-CoA + 12,13-epoxy-trichothec-9-en-4beta-ol -> CoA + 12,13-epoxytrichothec-9-en-4-ol acetate
   Evidence: PMID 21145409

Subsystem: harzianum A and trichodermin biosynthesis